AGORA2 Escherichia coli H252: Drug metabolism
Organism: Escherichia coli H252
182 reactions and 4 genes.

- 1-hydroxy S-ibuprofen-glucuronide + H2O -> 1-hydroxy S-ibuprofen + D-glucuronate + H+ in the cytosol. 1-hydroxy S-ibuprofen beta-glucuronidase, encoded by 656388.3.1127_56.peg.
- 1-OH-midazolam-glucuronide + H2O -> 1-OH-midazolam + D-glucuronate in the cytosol. 1-OH-midazolam-glucuronide beta-glucuronidase, encoded by 656388.3.1127_56.peg.
- 2-hydroxy-atorvastatin-acyl-glucuronide + H2O -> 2-hydroxy-atorvastatin-acid / ortho-hydroxy-atorvastatin acid + D-glucuronate + H+ in the cytosol. 2-hydroxy-atorvastatin-acyl-glucuronide beta-glucuronidase, encoded by 656388.3.1127_56.peg.
- 2-hydroxy-atorvastatin-lactone-glucuronide + H2O -> 2-hydroxy-atorvastatin-lactone / ortho-hydroxy-atorvastatin lactone + D-glucuronate in the cytosol. 2-hydroxy-atorvastatin-lactone-glucuronide beta-glucuronidase, encoded by 656388.3.1127_56.peg.
- 2-hydroxy S-ibuprofen-glucuronide + H2O -> 2-hydroxy-S-ibuprofen + D-glucuronate + H+ in the cytosol. 2-hydroxy-S-ibuprofen beta-glucuronidase, encoded by 656388.3.1127_56.peg.
- 2-Hydroxy Carbamazepine Glucuronide + H2O -> 2-Hydroxycarbamazepine + D-glucuronate in the cytosol. 2-Hydroxy Carbamazepine Glucuronide beta-glucuronidase, encoded by 656388.3.1127_56.peg.
- 2-Hydroxymetronidazole Glucuronide + H2O -> 2-Hydroxymetronidazole + D-glucuronate in the cytosol. 2-Hydroxymetronidazole Glucuronide beta-glucuronidase, encoded by 656388.3.1127_56.peg.
- 3-hydroxy S-ibuprofen-glucuronide + H2O -> 3-hydroxy S-ibuprofen + D-glucuronate + H+ in the cytosol. 3-hydroxy S-ibuprofen beta-glucuronidase, encoded by 656388.3.1127_56.peg.
- 3-Hydroxy Carbamazepine Glucuronide + H2O -> 3-Hydroxycarbamazepine + D-glucuronate in the cytosol. 3-Hydroxy Carbamazepine Glucuronide beta-glucuronidase, encoded by 656388.3.1127_56.peg.
- 3-Hydroxydesloratadine Glucuronide + H2O -> 3-Hydroxydesloratadine + D-glucuronate in the cytosol. 3-Hydroxydesloratadine Glucuronide beta-glucuronidase, encoded by 656388.3.1127_56.peg.
- 3-Hydroxy N-Desethylamiodarone Glucuronide (3-Hydroxy_MDEA_Glc) (M15) + H2O -> 3-Hydroxy N-Desethylamiodarone (3-Hydroxy_MDEA) (M8) + D-glucuronate in the cytosol. 3-Hydroxy N-Desethylamiodarone Glucuronide (3-Hydroxy_MDEA_Glc) (M15) beta-glucuronidase, encoded by 656388.3.1127_56.peg.
- 3-Hydroxymorphinan O-Glucuronide + H2O -> 3-Hydroxymorphinan + D-glucuronate in the cytosol. 3-Hydroxymorphinan O-Glucuronide beta-glucuronidase, encoded by 656388.3.1127_56.peg.
- 4-Dehydroxytempol 1-O-Glucuronide + H2O -> 4-Dehydroxytempol + D-glucuronate + H+ in the cytosol. 4-Dehydroxytempol 1-O-Glucuronide beta-glucuronidase, encoded by 656388.3.1127_56.peg.
- 4-OH-midazolam-glucuronide + H2O -> 4-OH-midazolam + D-glucuronate in the cytosol. 4-OH-midazolam-glucuronide beta-glucuronidase, encoded by 656388.3.1127_56.peg.
- 4-Hydroxydiclofenac Glucuronide + H2O -> 4-Hydroxydiclofenac + D-glucuronate + H+ in the cytosol. 4-Hydroxydiclofenac Glucuronide beta-glucuronidase, encoded by 656388.3.1127_56.peg.
- 4-Hydroxybenzyl Ketoprofen Glucuronide + H2O -> 4-Hydroxybenzyl Ketoprofen + D-glucuronate + H+ in the cytosol. 4-Hydroxybenzyl Ketoprofen Glucuronide beta-glucuronidase, encoded by 656388.3.1127_56.peg.
- 4-Hydroxy Levamisole Glucuronide + H2O -> 4-Hydroxy Levamisole (M1) + D-glucuronate in the cytosol. 4-Hydroxy Levamisole Glucuronide beta-glucuronidase, encoded by 656388.3.1127_56.peg.
- 4-Hydroxymethamphetamine Glucuronide + H2O -> 4-Hydroxymethamphetamine + D-glucuronate + H+ in the cytosol. 4-Hydroxymethamphetamine Glucuronide beta-glucuronidase, encoded by 656388.3.1127_56.peg.
- 4-Hydroxypropranolol Glucuronide + H2O -> 4-Hydroxypropanolol + D-glucuronate in the cytosol. 4-Hydroxypropranolol Glucuronide beta-glucuronidase, encoded by 656388.3.1127_56.peg.
- 4-Hydroxy Triazolam Glucuronide + H2O -> 4-Hydroxytriazolam + D-glucuronate in the cytosol. 4-Hydroxy Triazolam Glucuronide beta-glucuronidase, encoded by 656388.3.1127_56.peg.
- 4-Hydroxyvoriconazole Glucuronide + H2O -> 4-Hydroxyvoriconazole + D-glucuronate + H+ in the cytosol. 4-Hydroxyvoriconazole Glucuronide beta-glucuronidase, encoded by 656388.3.1127_56.peg.
- 5,6-Dihydro-5-fluorouracil + NADP+ <-> 5-Fluorouracil + H+ + NADPH in the cytosol. Dihydrouracil Dehydrogenase (NADP) (5,6-dihydro-fluorouracil), encoded by 656388.3.1733_36.peg.
- 5-hydroxy-fluvastatin-glucuronide + H2O -> 5-hydroxy-fluvastatin + D-glucuronate in the cytosol. 5-hydroxy-fluvastatin-glucuronide beta-glucuronidase, encoded by 656388.3.1127_56.peg.
- 5-Hydroxy-Sulfapyridine-O-Glucuronide + H2O -> 5-Hydroxy-Sulfapyridine + D-glucuronate + H+ in the cytosol. 5-Hydroxy-Sulfapyridine-O-Glucuronide beta-glucuronidase, encoded by 656388.3.1127_56.peg.
- 6-beta-OH-gliclazide-glucuronide + H2O -> 6-beta-OH-gliclazide + D-glucuronate in the cytosol. 6-beta-OH-gliclazide-glucuronide beta-glucuronidase, encoded by 656388.3.1127_56.peg.
- 6-hydroxy-fluvastatin-glucuronide + H2O -> 6-hydroxy-fluvastatin + D-glucuronate in the cytosol. 6-hydroxy-fluvastatin-glucuronide beta-glucuronidase, encoded by 656388.3.1127_56.peg.
- 7-beta-OH-gliclazide-glucuronide + H2O -> 7-beta-OH-gliclazide + D-glucuronate in the cytosol. 7-beta-OH-gliclazide beta-glucuronidase, encoded by 656388.3.1127_56.peg.
- 7-hydroxy-Efavirenz Glucuronide + H2O -> 7-hydroxy-Efavirenz + D-glucuronate + H+ in the cytosol. 7-hydroxy-Efavirenz Glucuronide beta-glucuronidase, encoded by 656388.3.1127_56.peg.
- 8,14-Dihydroxyefavirenz Glucuronide + H2O -> 8,14-Dihydroxyefavirenz + D-glucuronate + H+ in the cytosol. 8 14-Dihydroxyefavirenz Glucuronide beta-glucuronidase, encoded by 656388.3.1127_56.peg.
- 8-hydroxy-Efavirenz Glucuronide + H2O -> 8-hydroxy-Efavirenz + D-glucuronate + H+ in the cytosol. 8-hydroxy-Efavirenz Glucuronide beta-glucuronidase, encoded by 656388.3.1127_56.peg.
- 5-Aminosalicylic Acid (Mesalamine) + Acetyl-CoA -> N-Acetyl-5-Aminosalicylic Acid + CoA in the cytosol. 5-aminosalicylic acid acetylation, encoded by 656388.3.1010_48.peg.
- Acetaminophen glucuronide + H2O -> acetaminophen/ paracetamol + D-glucuronate in the cytosol. Acetaminophen glucuronide beta-glucuronidase, encoded by 656388.3.1127_56.peg.
- Acetaminophen Glucuronide + H2O -> acetaminophen/ paracetamol + D-glucuronate in the cytosol. Acetaminophen Glucuronide beta-glucuronidase, encoded by 656388.3.1127_56.peg.
- Acetyl 4-Aminobenzoylglycine Glucuronide + H2O -> Acetyl 4-Aminobenzoylglycine + D-glucuronate in the cytosol. Acetyl 4-Aminobenzoylglycine Glucuronide beta-glucuronidase, encoded by 656388.3.1127_56.peg.
- O2 [periplasm] + R788 (Fostamatinib) [periplasm] -> CO2 [periplasm] + H+ [cytosol] + phosphate [cytosol] + R406 [periplasm]. Glycerone Phosphate Phosphohydrolase (Fostamatinib), periplasmatic, no gene assigned.
- 4-Hydroxyalprazolam Glucuronide + H2O -> 4-Hydroxyalprazolam + D-glucuronate in the cytosol. 4-Hydroxyalprazolam Glucuronide beta-glucuronidase, encoded by 656388.3.1127_56.peg.
- Alpha-Hydroxyalprazolam Glucuronide + H2O -> Alpha-Hydroxyalprazolam + D-glucuronate in the cytosol. Alpha-Hydroxyalprazolam Glucuronide beta-glucuronidase, encoded by 656388.3.1127_56.peg.
- Desmethylalfentanil Glucuronide (AM14 Glucuronide) + H2O -> Desmethylalfentanil (AM14) + D-glucuronate + H+ in the cytosol. Desmethylalfentanil Glucuronide (AM14 Glucuronide) beta-glucuronidase, encoded by 656388.3.1127_56.peg.
- AM1c-glucuronide (cyclosporine) + H2O -> AM1c (cyclosporine) + D-glucuronate in the cytosol. AM1c-glucuronide (cyclosporine) beta-glucuronidase, encoded by 656388.3.1127_56.peg.
- N-(4-Hydroxyphenyl)Propanamide Glucuronide (AM5 Glucuronide) + H2O -> N-(4-Hydroxyphenyl)Propanamide (AM5) + D-glucuronate + H+ in the cytosol. N-(4-Hydroxyphenyl)Propanamide Glucuronide (AM5 Glucuronide) beta-glucuronidase, encoded by 656388.3.1127_56.peg.
- Desmethylnoralfentanil Glucuronide (AM6 Glucuronide) + H2O -> Desmethylnoralfentanil (AM6) + D-glucuronate + H+ in the cytosol. Desmethylnoralfentanil Glucuronide (AM6 Glucuronide) beta-glucuronidase, encoded by 656388.3.1127_56.peg.
- Carboxylamiodarone Glucuronide (M19) + H2O -> Carboxylamiodarone (M12) + D-glucuronate + H+ in the cytosol. Carboxylamiodarone Glucuronide (M19) beta-glucuronidase, encoded by 656388.3.1127_56.peg.
- Amiodarone Glucuronide (M16) + H2O -> Amiodarone + D-glucuronate + H+ in the cytosol. Amiodarone Glucuronide (M16) beta-glucuronidase, encoded by 656388.3.1127_56.peg.
- Amantadine M6 Glucuronide + H2O -> Oxidation Product Of M3 M6 + D-glucuronate in the cytosol. Amantadine M6 Glucuronide beta-glucuronidase, encoded by 656388.3.1127_56.peg.
- 4-Aminobenzoylglycine Glucuronide + H2O -> 4-Aminobenzoylglycine + D-glucuronate in the cytosol. 4-Aminobenzoylglycine Glucuronide beta-glucuronidase, encoded by 656388.3.1127_56.peg.
- atorvastatin-acyl-glucuronide / G2 -> atorvastatin-lactone + D-glucuronate in the cytosol. atorvastatin-acyl-glucuronide / G2 beta-glucuronidase, encoded by 656388.3.1127_56.peg.
- atorvastatin-ether-glucuronide -G1 + 2 H2O -> atorvastatin-acid + 2 D-glucuronate in the cytosol. atorvastatin-ether-glucuronide -G1 beta-glucuronidase, encoded by 656388.3.1127_56.peg.
- atorvastatin-lactone-ether-glucuronide / G3 + H2O -> atorvastatin-lactone + D-glucuronate in the cytosol. atorvastatin-lactone-ether-glucuronide / G3 beta-glucuronidase, encoded by 656388.3.1127_56.peg.
- Bis-(P-Hydroxy-Phenyl)-Pyridyl-2-Methane Glucuronide + H2O -> (Bis-(P-Hydroxyphenyl)-Pyridyl-2-Methane + D-glucuronate + H+ in the cytosol. Bis-(P-Hydroxy-Phenyl)-Pyridyl-2-Methane Glucuronide beta-glucuronidase, encoded by 656388.3.1127_56.peg.
- BILR M10 + H2O -> BILR 355 + D-glucuronate + H+ in the cytosol. BILR M10 beta-glucuronidase, encoded by 656388.3.1127_56.peg.
- BILR M12 + H2O -> BILR M7 + D-glucuronate + H+ in the cytosol. BILR M12 beta-glucuronidase, encoded by 656388.3.1127_56.peg.
- BILR M15 + H2O -> BILR M14 + D-glucuronate + H+ in the cytosol. BILR M15 beta-glucuronidase, encoded by 656388.3.1127_56.peg.
- BILR M16 + H2O -> BILR 355 + D-glucuronate + H+ in the cytosol. BILR M16 beta-glucuronidase, encoded by 656388.3.1127_56.peg.
- Bosentan Glucuronide + H2O -> Bosentan + D-glucuronate + H+ in the cytosol. Bosentan Glucuronide beta-glucuronidase, encoded by 656388.3.1127_56.peg.
- Benzoic Acid Glucuronide + H2O -> benzoate + D-glucuronate + H+ in the cytosol. Benzoic Acid Glucuronide beta-glucuronidase, encoded by 656388.3.1127_56.peg.
- S-carboxy ibuprofen glucuronide + H2O -> S-carboxy ibuprofen + D-glucuronate + H+ in the cytosol. S-carboxy ibuprofen beta-glucuronidase, encoded by 656388.3.1127_56.peg.
- Carbamazepine Glucuronide + H2O -> Carbamazepine + D-glucuronate in the cytosol. Carbamazepine Glucuronide beta-glucuronidase, encoded by 656388.3.1127_56.peg.
- 4 H+ [cytosol] + 0.5 O2 [cytosol] + Ubiquinol-8 [cytosol] -> H2O [cytosol] + 4 H+ [periplasm] + Ubiquinone-8 [cytosol]. Cytochrome Cbb3 oxidase (Ubiquinol), periplasmatic, no gene assigned.
- CD6168 Glucuronide + H2O -> CD6168 + D-glucuronate + 2 H+ in the cytosol. CD6168 Glucuronide beta-glucuronidase, encoded by 656388.3.1127_56.peg.
- Chloramphenicol 3-Glucuronide + H2O -> Chloramphenicol + D-glucuronate in the cytosol. Chloramphenicol 3-Glucuronide beta-glucuronidase, encoded by 656388.3.1127_56.peg.
- Carboxycelecoxib Glucuronide + H2O -> Carboxycelecoxib + D-glucuronate + H+ in the cytosol. Carboxycelecoxib Glucuronide beta-glucuronidase, encoded by 656388.3.1127_56.peg.
- Celecoxib Glucuronide + H2O -> Celecoxib + D-glucuronate in the cytosol. Celecoxib Glucuronide beta-glucuronidase, encoded by 656388.3.1127_56.peg.
- Clopidogrel Acyl-Beta-D-Glucuronide + H2O -> Clopidogrel Carboxylic Acid + D-glucuronate in the cytosol. Clopidogrel Acyl-Beta-D-Glucuronide beta-glucuronidase, encoded by 656388.3.1127_56.peg.
- cerivastatin-M1-glucuronide + H2O -> cerivastatin-M1 + D-glucuronate in the cytosol. cerivastatin-M1-glucuronide beta-glucuronidase, encoded by 656388.3.1127_56.peg.
- cerivastatin-M23-glucuronide + H2O -> cerivastatin-M23 + D-glucuronate in the cytosol. cerivastatin-M23-glucuronide beta-glucuronidase, encoded by 656388.3.1127_56.peg.
- Deaminated Amiodarone Glucuronide (M14) + H2O -> Deaminated Amiodarone (M5) + D-glucuronate in the cytosol. Deaminated Amiodarone Glucuronide (M14) beta-glucuronidase, encoded by 656388.3.1127_56.peg.
- Diclofenac Acyl Glucuronide + H2O -> Diclofenac + D-glucuronate + H+ in the cytosol. Diclofenac Acyl Glucuronide beta-glucuronidase, encoded by 656388.3.1127_56.peg.
- Di-N-Desethylamiodarone Glucuronide Conjugate (DDEA_Glc) + H2O -> Di-N-Desethylamiodarone (DDEA) + D-glucuronate in the cytosol. Di-N-Desethylamiodarone Glucuronide Conjugate (DDEA_Glc) beta-glucuronidase, encoded by 656388.3.1127_56.peg.
- Desmethylastemozole Glucuronide + H2O -> Desmethylastemizole + D-glucuronate in the cytosol. Desmethylastemozole Glucuronide beta-glucuronidase, encoded by 656388.3.1127_56.peg.
- Digoxin 16-Glucuronide + H2O -> Digoxin + D-glucuronate + H+ in the cytosol. Digoxin 16-Glucuronide beta-glucuronidase, encoded by 656388.3.1127_56.peg.
- Deleobuvir Glucuronide + H2O -> Deleobuvir + D-glucuronate + 2 H+ in the cytosol. Deleobuvir Glucuronide beta-glucuronidase, encoded by 656388.3.1127_56.peg.
- Donepezil Metabolite M11 + H2O -> 6-O-Desmethyldonepezil + D-glucuronate in the cytosol. Donepezil Metabolite M11 beta-glucuronidase, encoded by 656388.3.1127_56.peg.
- Donepezil Metabolite M12 + H2O -> 5-O-Desmethyl Donepezil + D-glucuronate in the cytosol. Donepezil Metabolite M12 beta-glucuronidase, encoded by 656388.3.1127_56.peg.
- Donepezil Metabolite M13 + H2O -> Donepezil Metabolite M9 + D-glucuronate in the cytosol. Donepezil Metabolite M13 beta-glucuronidase, encoded by 656388.3.1127_56.peg.
- Donepezil Metabolite M14 + H2O -> Donepezil Metabolite M9 + D-glucuronate in the cytosol. Donepezil Metabolite M14 beta-glucuronidase, encoded by 656388.3.1127_56.peg.
- Etravarine Dihydroxylated Glucuronide + H2O -> Etravarine Dihydroxylated (M4, M5, M6) + D-glucuronate + H+ in the cytosol. Etravarine Dihydroxylated Glucuronide beta-glucuronidase, encoded by 656388.3.1127_56.peg.
- Dihydroxyvoriconazole Glucuronide + H2O -> Dihydroxyvoriconazole + D-glucuronate + H+ in the cytosol. Dihydroxyvoriconazole Glucuronide beta-glucuronidase, encoded by 656388.3.1127_56.peg.
- Dextrorphan O-Glucuronide + H2O -> Dextrorphan + D-glucuronate + H+ in the cytosol. Dextrorphan O-Glucuronide beta-glucuronidase, encoded by 656388.3.1127_56.peg.
- Efavirenz Glucuronide + H2O -> Efavirenz + D-glucuronate + H+ in the cytosol. Efavirenz Glucuronide beta-glucuronidase, encoded by 656388.3.1127_56.peg.
- Eltrombopag Glucuronide (M2) + H2O -> Eltrombopag + D-glucuronate + H+ in the cytosol. Eltrombopag Glucuronide (M2) beta-glucuronidase, encoded by 656388.3.1127_56.peg.
- Eltrombopag M4 (Glucuronide Conjugate) + H2O -> D-glucuronate + H+ + Sb_Y (Intermediate Of M4) in the cytosol. Eltrombopag M4 (Glucuronide Conjugate) beta-glucuronidase, encoded by 656388.3.1127_56.peg.
- 17beta-estradiol 3-glucosiduronic acid + H2O -> Estradiol c + D-glucuronate + H+ in the cytosol. Estradiol-17-glucuronide beta-glucuronidase, encoded by 656388.3.1127_56.peg.
- 16-Glucuronide-estriol + H2O -> Estriol c + D-glucuronate + H+ in the cytosol. Estriol-16-glucuronide beta-glucuronidase, encoded by 656388.3.1127_56.peg.
- estrone 3-glucosiduronic acid + H2O -> Estrone cytosol + D-glucuronate + H+ in the cytosol. Estrone-3-glucuronide beta-glucuronidase, encoded by 656388.3.1127_56.peg.
- Ezetimibe Glucuronide + H2O -> Ezetimibe + D-glucuronate in the cytosol. Ezetimibe Glucuronide beta-glucuronidase, encoded by 656388.3.1127_56.peg.
- 5-Fluorocytosine + H2O + H+ -> 5-Fluorouracil + Ammonium in the cytosol. Cytosine Deaminase (5-Fluorocytosine), encoded by 656388.3.841.peg.
- 5-Fluorocytosine + H2O + H+ -> 5-Fluorouracil + Ammonium in the periplasm. Cytosine Deaminase (5-Fluorocytosine), periplasmatic, no gene assigned.
- fluvstatin-glucuronide + H2O -> fluvastatin + D-glucuronate in the cytosol. fluvstatin-glucuronide beta-glucuronidase, encoded by 656388.3.1127_56.peg.
- des-isopropyl-dihydro-fluvastatin-tetranor-glucuronide + H2O -> des-isopropyl-dihydro-fluvastatin-tetranor + D-glucuronate in the cytosol. des-isopropyl-dihydro-fluvastatin-tetranor-glucuronide beta-glucuronidase, encoded by 656388.3.1127_56.peg.
- Galantamine Glucuronide + H2O -> D-glucuronate + Galantamine in the cytosol. Galantamine Glucuronide beta-glucuronidase, encoded by 656388.3.1127_56.peg.
- Gemfibrozil 1-O-Beta-Glucuronide + H2O -> D-glucuronate + Gemfibrozil + H+ in the cytosol. Gemfibrozil 1-O-Beta-Glucuronide beta-glucuronidase, encoded by 656388.3.1127_56.peg.
- M3 Glucuronide + H2O -> D-glucuronate + Gemfibrozil M3 (Benzoic Acid Metabolite) + H+ in the cytosol. M3 Glucuronide beta-glucuronidase, encoded by 656388.3.1127_56.peg.
- M2 Glucuronide + H2O -> D-glucuronate + Gemfibrozil M2 (Benzyl Alcohol Metabolite) + H+ in the cytosol. M2 Glucuronide beta-glucuronidase, encoded by 656388.3.1127_56.peg.
- M1 Glucuronide + H2O -> D-glucuronate + Gemfibrozil M1 (4-Ring Hydroxylated Metabolite) + H+ in the cytosol. M1 Glucuronide beta-glucuronidase, encoded by 656388.3.1127_56.peg.
- glucuronide-thiomethyl-acetaminophen conjugate + H2O -> D-glucuronate + thiomethyl-conjugate-acetaminophen in the cytosol. glucuronide-thiomethyl-acetaminophen conjugate beta-glucuronidase, encoded by 656388.3.1127_56.peg.
- ATP [cytosol] + H2O [cytosol] + potassium [periplasm] -> ADP [cytosol] + H+ [periplasm] + potassium [cytosol] + phosphate [cytosol]. H+/K+ Gastric/Non-Gastric P-ATPase And ABC ATPase, periplasmatic (EC 3.6.3.10, 3.6.3.12), no gene assigned.
- H2O + Hesperetin 3,7-Diglucuronide -> D-glucuronate + Hesperetin 7-O-Glucuronide (Aglycone Of Hesperidin) in the cytosol. Hesperetin 3 7-Diglucuronide beta-glucuronidase, encoded by 656388.3.1127_56.peg.
- H2O + Hesperetin 7-O-Glucuronide (Aglycone Of Hesperidin) -> D-glucuronate + Hesperetin in the cytosol. Hesperetin 7-O-Glucuronide (Aglycone Of Hesperidin) beta-glucuronidase, encoded by 656388.3.1127_56.peg.
- H2O + Hesperetin 3,7-Diglucuronide -> D-glucuronate + Hesperetin 3-O-Glucuronide (Aglycone Of Hesperidin) in the cytosol. Hesperetin 3 7-Diglucuronide beta-glucuronidase, encoded by 656388.3.1127_56.peg.
- H2O + Hesperetin 3-O-Glucuronide (Aglycone Of Hesperidin) -> D-glucuronate + Hesperetin in the cytosol. Hesperetin 3-O-Glucuronide (Aglycone Of Hesperidin) beta-glucuronidase, encoded by 656388.3.1127_56.peg.
- H2O + Hesperetin 3-O-Glucuronide 7-Sulfate -> D-glucuronate + H+ + Hesperetin 7-O-Sulfate in the cytosol. Hesperetin 3-O-Glucuronide 7-Sulfate beta-glucuronidase, encoded by 656388.3.1127_56.peg.
- H2O + Hesperetin 7-O-Glucuronide 3-Sulfate -> D-glucuronate + H+ + Hesperetin 3-O-Sulfate in the cytosol. Hesperetin 7-O-Glucuronide 3-Sulfate beta-glucuronidase, encoded by 656388.3.1127_56.peg.
- H2O + ibuprofen acyl glucuronide -> D-glucuronate + H+ + ibuprofen-S in the cytosol. ibuprofen acyl glucuronide beta-glucuronidase, encoded by 656388.3.1127_56.peg.
- H2O + Indomethacin Glucuronide -> D-glucuronate + H+ + Indomethacin in the cytosol. Indomethacin Glucuronide beta-glucuronidase, encoded by 656388.3.1127_56.peg.
- H2O + Indanyl Glucuronide M1 -> D-glucuronate + H+ + Indinavir in the cytosol. Indanyl Glucuronide M1 beta-glucuronidase, encoded by 656388.3.1127_56.peg.
- Acetyl-CoA + Isoniazid <-> N-Acetylisoniazid + CoA in the cytosol. 5-aminosalicylic acid acetylation, encoded by 656388.3.1010_48.peg.
- H2O + Isosorbide 5-Mononitrate 2-Beta-D-Glucuronide -> D-glucuronate + Isosorbide 5-Mononitrate in the cytosol. Isosorbide 5-Mononitrate 2-Beta-D-Glucuronide beta-glucuronidase, encoded by 656388.3.1127_56.peg.
- H2O + Ketoprofen Glucuronide -> D-glucuronate + H+ + Ketoprofen (2-(3-Benzoylphenyl)Propionic Acid) in the cytosol. Ketoprofen Glucuronide beta-glucuronidase, encoded by 656388.3.1127_56.peg.
- H2O + Losartan-N1-glucuronide -> D-glucuronate + H+ + Losartan in the cytosol. Losartan-N1-glucuronide beta-glucuronidase, encoded by 656388.3.1127_56.peg.
- H2O + Losartan-M4 (glucuronide derivative) -> D-glucuronate + H+ + Losartan-E3174/ losartan-M6 in the cytosol. Losartan-M4 (glucuronide derivative) beta-glucuronidase, encoded by 656388.3.1127_56.peg.
- H2O + Losartan-N2-glucuronide / Losartan-M7 -> D-glucuronate + H+ + Losartan in the cytosol. Losartan-N2-glucuronide / Losartan-M7 beta-glucuronidase, encoded by 656388.3.1127_56.peg.
- H2O + Midazolam-Glucuronide -> D-glucuronate + H+ + Midazolam in the cytosol. Midazolam-glucuronide beta-glucuronidase, encoded by 656388.3.1127_56.peg.
- H2O + Midazolam Glucuronide -> D-glucuronate + Midazolam in the cytosol. Midazolam Glucuronide beta-glucuronidase, encoded by 656388.3.1127_56.peg.
- H2O + Misonidazole Glucuronide -> D-glucuronate + Misonidazole in the cytosol. Misonidazole Glucuronide beta-glucuronidase, encoded by 656388.3.1127_56.peg.
- H2O + Morphine 3-Glucuronide -> D-glucuronate + H+ + Morphine in the cytosol. Morphine 3-Glucuronide beta-glucuronidase, encoded by 656388.3.1127_56.peg.
- H2O + Morphine 6-Glucuronide -> D-glucuronate + H+ + Morphine in the cytosol. Morphine 6-Glucuronide beta-glucuronidase, encoded by 656388.3.1127_56.peg.
- H2O + Metronidazole Beta-D-Glucuronide -> D-glucuronate + Metronidazole in the cytosol. Metronidazole Beta-D-Glucuronide beta-glucuronidase, encoded by 656388.3.1127_56.peg.
- H2O + Nisoldipine (M5) Glucuronide -> D-glucuronate + H+ + Nisoldipine (M5) in the cytosol. Nisoldipine (M5) Glucuronide beta-glucuronidase, encoded by 656388.3.1127_56.peg.
- H2O + H+ + Norverapamil Glucuronide -> D-glucuronate + Norverapamil in the cytosol. Norverapamil Glucuronide beta-glucuronidase, encoded by 656388.3.1127_56.peg.
- Norverapamil [cytosol] -> Norverapamil [periplasm]. beta-glucuronidase reaction product export Norverapamil, periplasmatic, no gene assigned.
- N-Hydroxylated Phenacetin Glucuronide + H2O -> N-Hydroxylated Phenacetin + D-glucuronate in the cytosol. N-Hydroxylated Phenacetin Glucuronide beta-glucuronidase, encoded by 656388.3.1127_56.peg.
- H2O + O-Desmethylepigalantamine Glucuronide -> D-glucuronate + O-Desmethylepigalantamine in the cytosol. O-Desmethylepigalantamine Glucuronide beta-glucuronidase, encoded by 656388.3.1127_56.peg.
- H2O + O-Desmethylgalantamine Glucuronide -> D-glucuronate + O-Desmethylgalantamine in the cytosol. O-Desmethylgalantamine Glucuronide beta-glucuronidase, encoded by 656388.3.1127_56.peg.
- H2O + Etravarine Monohydroxylated Glucuronide (M7) -> D-glucuronate + H+ + Etravarine Monohydroxylated (M1, M2, M3) in the cytosol. Etravarine Monohydroxylated Glucuronide (M7) beta-glucuronidase, encoded by 656388.3.1127_56.peg.
- H2O + Phenobarbital O-Glucuronide -> D-glucuronate + P-Hydroxyphenobarbital in the cytosol. Phenobarbital O-Glucuronide beta-glucuronidase, encoded by 656388.3.1127_56.peg.
- H2O + 3-(3-Hydroxyphenyl)Propionate Glucuronide -> D-glucuronate + p-hydroxyphenylpropionic acid in the cytosol. 3-(3-Hydroxyphenyl)Propionate Glucuronide beta-glucuronidase, encoded by 656388.3.1127_56.peg.
- H2O + Phenacetin Glucuronide -> N-Hydroxylated Phenacetin + D-glucuronate in the cytosol. Phenacetin Glucuronide beta-glucuronidase, encoded by 656388.3.1127_56.peg.
- H2O + Probenecid Acyl Beta-D-Glucuronide -> D-glucuronate + H+ + Probenecid in the cytosol. Probenecid Acyl Beta-D-Glucuronide beta-glucuronidase, encoded by 656388.3.1127_56.peg.
- H2O + Prontosil Glucuronide -> D-glucuronate + Prontosil in the cytosol. Prontosil Glucuronide beta-glucuronidase, encoded by 656388.3.1127_56.peg.
- H2O + Propranolol Glucuronide -> D-glucuronate + Propranolol in the cytosol. Propranolol Glucuronide beta-glucuronidase, encoded by 656388.3.1127_56.peg.
- H2O + Paroxetine Mii Glucuronide -> D-glucuronate + H+ + Paroxetine Mii in the cytosol. Paroxetine Mii Glucuronide beta-glucuronidase, encoded by 656388.3.1127_56.peg.
- H2O + Paroxetine Mi Glucuronide -> D-glucuronate + H+ + Paroxetine Mi in the cytosol. Paroxetine Mi Glucuronide beta-glucuronidase, encoded by 656388.3.1127_56.peg.
- 2 H2O + pitavastatin-glucuronide -> 2 D-glucuronate + 2 H+ + pitavastatin in the cytosol. pitavastatin-glucuronide beta-glucuronidase, encoded by 656388.3.1127_56.peg.
- H2O + pravastatin glucuronide -> D-glucuronate + pravastatin in the cytosol. pravastatin glucuronide beta-glucuronidase, encoded by 656388.3.1127_56.peg.
- H2O + Lactam N-Glucuronide Of R406 -> D-glucuronate + H+ + R406 in the cytosol. Lactam N-Glucuronide Of R406 beta-glucuronidase, encoded by 656388.3.1127_56.peg.
- H2O + Glucuronide R529 -> D-glucuronate + H+ + R529 in the cytosol. Glucuronide R529 beta-glucuronidase, encoded by 656388.3.1127_56.peg.
- H2O + regorafenib-N-ß-glucuronide -> D-glucuronate + H+ + Regorafenib in the cytosol. Regorafenib-glucuronide beta-glucuronidase, encoded by 656388.3.1127_56.peg.
- H2O + Repaglinide Acyl-Beta-D-Glucuronide -> D-glucuronate + H+ + Repaglinide in the cytosol. Repaglinide Acyl-Beta-D-Glucuronide beta-glucuronidase, encoded by 656388.3.1127_56.peg.
- H2O + SKF 104557 Carbamyl Glucuronide -> CO2 + D-glucuronate + H+ + SKF 104557 (N-Despropyl Ropinirole) in the cytosol. SKF 104557 Carbamyl Glucuronide beta-glucuronidase, encoded by 656388.3.1127_56.peg.
- H2O + SKF 96990 Glucuronide -> D-glucuronate + SKF 96990 in the cytosol. SKF 96990 Glucuronide beta-glucuronidase, encoded by 656388.3.1127_56.peg.
- H2O + SKF 89124 Glucuronide -> D-glucuronate + Hydroxy Ropinirole in the cytosol. SKF 89124 Glucuronide beta-glucuronidase, encoded by 656388.3.1127_56.peg.
- 2 H2O + rosuvastatin-glucuronide -> 2 D-glucuronate + 2 H+ + rosuvastatin in the cytosol. rosuvastatin-glucuronide beta-glucuronidase, encoded by 656388.3.1127_56.peg.
- R-6-Hydroxywarfarin Glucuronate + H2O -> R-6-Hydroxywarfarin + D-glucuronate + 2 H+ in the cytosol. R-6-Hydroxywarfarin Glucuronate beta-glucuronidase, encoded by 656388.3.1127_56.peg.
- R-7-Hydroxy Warfarin Glucuronate + H2O -> R-7-Hydroxywarfarin + D-glucuronate + 2 H+ in the cytosol. R-7-Hydroxy Warfarin Glucuronate beta-glucuronidase, encoded by 656388.3.1127_56.peg.
- R-8-Hydroxywarfarin Glucuronate + H2O -> R-8-Hydroxywarfarin + D-glucuronate + 2 H+ in the cytosol. R-8-Hydroxywarfarin Glucuronate beta-glucuronidase, encoded by 656388.3.1127_56.peg.
- H2O + SCH 488128 -> Ezetimibe + D-glucuronate in the cytosol. SCH 488128 beta-glucuronidase, encoded by 656388.3.1127_56.peg.
- H2O + SCH 57871 Glucuronide -> D-glucuronate + SCH 57871 in the cytosol. SCH 57871 Glucuronide beta-glucuronidase, encoded by 656388.3.1127_56.peg.
- 2-Demethylmenaquinol 8 [cytosol] + selenate [periplasm] -> 2-Demethylmenaquinone 8 [cytosol] + H2O [periplasm] + selenite [periplasm]. Selenate reductase (2-demethylmenaquinone), periplasmatic, no gene assigned.
- Menaquinol 8 [cytosol] + selenate [periplasm] -> H2O [periplasm] + Menaquinone 8 [cytosol] + selenite [periplasm]. Selenate reductase (Menaquinol), periplasmatic, no gene assigned.
- H2O + Nw 1689 Acyl Glucuronide -> D-glucuronate + H+ + Nw 1689 (N-Dealkylated Safinamide) in the cytosol. Nw 1689 Acyl Glucuronide beta-glucuronidase, encoded by 656388.3.1127_56.peg.
- H2O + Sulfathiazole Glucuronide -> D-glucuronate + Sulfathiazole in the cytosol. Sulfathiazole Glucuronide beta-glucuronidase, encoded by 656388.3.1127_56.peg.
- H2O + simvastatin-acyl-glucuronide -> D-glucuronate + H+ + simvastatin dihydroxy acid form in the cytosol. simvastatin-acyl-glucuronide beta-glucuronidase, encoded by 656388.3.1127_56.peg.
- H2O + 2-Sulfamoylacetylphenol Glucuronide -> D-glucuronate + H+ + 2-Sulfamoylacetylphenol in the cytosol. 2-Sulfamoylacetylphenol Glucuronide beta-glucuronidase, encoded by 656388.3.1127_56.peg.
- H2O + SN38 glucuronide -> D-glucuronate + H+ + SN-38 in the cytosol. SN38 glucuronide beta-glucuronidase, encoded by 656388.3.1127_56.peg.
- H2O + Sulfinpyrazone Glucuronide -> D-glucuronate + Sulfinpyrazone in the cytosol. Sulfinpyrazone Glucuronide beta-glucuronidase, encoded by 656388.3.1127_56.peg.
- H2O + Sulfinpyrazone Sulfone Glucuronide -> D-glucuronate + Sulfinpyrazone Sulfone in the cytosol. Sulfinpyrazone Sulfone Glucuronide beta-glucuronidase, encoded by 656388.3.1127_56.peg.
- H2O + Sitagliptin M3 (Ether Glucuronide Conjugate Of A Hydroxylated Derivative) -> D-glucuronate + Sitagliptin in the cytosol. Sitagliptin M3 (Ether Glucuronide Conjugate Of A Hydroxylated Derivative) beta-glucuronidase, encoded by 656388.3.1127_56.peg.
- H2O + H+ + Sitagliptin M4 (N-Carbomyl Glucuronide Conjugate) -> CO2 + D-glucuronate + Sitagliptin in the cytosol. Sitagliptin M4 (N-Carbomyl Glucuronide Conjugate) beta-glucuronidase, encoded by 656388.3.1127_56.peg.
- S-4-Hydroxywarfarin Glucuronate + H2O -> S-4-Hydroxywarfarin + D-glucuronate + 2 H+ in the cytosol. S-4-Hydroxywarfarin Glucuronate beta-glucuronidase, encoded by 656388.3.1127_56.peg.
- S-6-Hydroxywarfarin Glucuronate + H2O -> S-6-Hydroxywarfarin + D-glucuronate + 2 H+ in the cytosol. S-6-Hydroxywarfarin Glucuronate beta-glucuronidase, encoded by 656388.3.1127_56.peg.
- H2O + N-(2-Methyl-3-Chlorophenyl)-Anthranilic Acid -> D-glucuronate + H+ + Tolfenamic Acid in the cytosol. N-(2-Methyl-3-Chlorophenyl)-Anthranilic Acid beta-glucuronidase, encoded by 656388.3.1127_56.peg.
- H2O + Troglitazone Glucuronide -> D-glucuronate + Troglitazone in the cytosol. Troglitazone Glucuronide beta-glucuronidase, encoded by 656388.3.1127_56.peg.
- 2 H+ [periplasm] + NADH [cytosol] + NADP+ [cytosol] -> 2 H+ [cytosol] + NAD+ [cytosol] + NADPH [cytosol]. NAD(P) transhydrogenase, periplasmatic (EC 1.6.1.1), no gene assigned.
- H2O + N-(2-Hydroxymethyl-3-Chlorophenyl)-Anthranilic Acid -> D-glucuronate + H+ + Tolfenamic Acid 2 in the cytosol. N-(2-Hydroxymethyl-3-Chlorophenyl)-Anthranilic Acid beta-glucuronidase, encoded by 656388.3.1127_56.peg.
- H2O + N-(2-Hydroxymethyl-3-Chloro-4-Hydroxyphenyl)-Anthranilic Acid -> D-glucuronate + H+ + Tolfenamic Acid 2A in the cytosol. N-(2-Hydroxymethyl-3-Chloro-4-Hydroxyphenyl)-Anthranilic Acid beta-glucuronidase, encoded by 656388.3.1127_56.peg.
- H2O + N-(2-Formyl-3-Chlorophenyl) Anthranilic Acid -> D-glucuronate + H+ + Tolfenamic Acid 3 in the cytosol. N-(2-Formyl-3-Chlorophenyl) Anthranilic Acid beta-glucuronidase, encoded by 656388.3.1127_56.peg.
- H2O + Tolfenamic Acid M4A -> D-glucuronate + H+ + Tolfenamic Acid 1A in the cytosol. Tolfenamic Acid M4A beta-glucuronidase, encoded by 656388.3.1127_56.peg.
- H2O + N-(2-Methyl-3- Chloro-4-Hydroxyphenyl)-Anthranilic Acid -> D-glucuronate + H+ + Tolfenamic Acid 1A in the cytosol. N-(2-Methyl-3- Chloro-4-Hydroxyphenyl)-Anthranilic Acid beta-glucuronidase, encoded by 656388.3.1127_56.peg.
- H2O + Tolfenamic Acid M5A -> D-glucuronate + Tolfenamic Acid 1B in the cytosol. Tolfenamic Acid M5A beta-glucuronidase, encoded by 656388.3.1127_56.peg.
- H2O + Tolfenamic Acid M5B -> D-glucuronate + N-(2-Methyl-3-Chloro-5-Hydroxyphenyl)-Anthranilic Acid in the cytosol. Tolfenamic Acid M5B beta-glucuronidase, encoded by 656388.3.1127_56.peg.
- H2O + N-(2-Methyl-3-Chloro-5-Hydroxyphenyl)-Anthranilic Acid -> D-glucuronate + H+ + Tolfenamic Acid 1B in the cytosol. N-(2-Methyl-3-Chloro-5-Hydroxyphenyl)-Anthranilic Acid beta-glucuronidase, encoded by 656388.3.1127_56.peg.
- H2O + N-(2-Carboxy-3-Chlorophenyl)-Anthranilic Acid -> D-glucuronate + H+ + Tolfenamic Acid 4 in the cytosol. N-(2-Carboxy-3-Chlorophenyl)-Anthranilic Acid beta-glucuronidase, encoded by 656388.3.1127_56.peg.
- H2O + N-(2-Methyl-3-Chloro-4-Metoxyphenyl)-Anthranilic Acid -> D-glucuronate + H+ + Tolfenamic Acid 1X in the cytosol. N-(2-Methyl-3-Chloro-4-Metoxyphenyl)-Anthranilic Acid beta-glucuronidase, encoded by 656388.3.1127_56.peg.
- H2O + Telmisartan Glucuronide -> D-glucuronate + H+ + Telmisartan in the cytosol. Telmisartan Glucuronide beta-glucuronidase, encoded by 656388.3.1127_56.peg.
- H2O + Tolcapone N-Acetyl Amino Glucuronide -> D-glucuronate + Tolcapone N-Acetyl Amino Metabolite in the cytosol. Tolcapone N-Acetyl Amino Glucuronide beta-glucuronidase, encoded by 656388.3.1127_56.peg.
- H2O + Tolcapone Amine Glucuronide -> D-glucuronate + Tolcapone Amine Derivative in the cytosol. Tolcapone Amine Glucuronide beta-glucuronidase, encoded by 656388.3.1127_56.peg.
- H2O + Tolcapone 3-Beta-D-Glucuronide -> D-glucuronate + Tolcapone in the cytosol. Tolcapone 3-Beta-D-Glucuronide beta-glucuronidase, encoded by 656388.3.1127_56.peg.
- H2O + Tempol 1-O-Glucuronide And 4-O-Glucoside -> D-glucuronate + H+ + Tempol 4-O-Glucoside in the cytosol. Tempol 1-O-Glucuronide And 4-O-Glucoside beta-glucuronidase, encoded by 656388.3.1127_56.peg.
- H2O + Tempol 4-O-Glucuronide -> D-glucuronate + H+ + Tempol Hydroxylamine in the cytosol. Tempol 4-O-Glucuronide beta-glucuronidase, encoded by 656388.3.1127_56.peg.
- H2O + thiomethyl-sulphoxide-acetaminophen-glucuronide -> D-glucuronate + thiomethyl-sulphoxide-conjugate-acetaminophen in the cytosol. thiomethyl-sulphoxide-acetaminophen-glucuronide beta-glucuronidase, encoded by 656388.3.1127_56.peg.
- 2 S-Adenosyl-L-homocysteine + Eltrombopag M3 (Glucuronide Conjugate) + 4 H+ + 2 NADH -> 2 S-Adenosyl-L-methionine + D-glucuronate + 2 NAD+ + Sb-611855 (Intermediate Of M3) in the cytosol. Eltrombopag M3 (Glucuronide Conjugate) beta-glucuronidase, encoded by 656388.3.1127_56.peg.
- S-Adenosyl-L-methionine + glucuronide-conjugate of 3-methoxy-acetaminophen + H2O -> 3-methoxy-acetaminophen + S-Adenosyl-L-homocysteine + D-glucuronate + H+ in the cytosol. glucuronide-conjugate of 3-methoxy-acetaminophen beta-glucuronidase, encoded by 656388.3.1127_56.peg.